Lactobacillus saerimneri DSM 16049 (Tjmoutinho/Lactobacillus): Galactose metabolism
Organism: Ligilactobacillus saerimneri DSM 16049
5 reactions and 6 genes.
The model file names no subsystems; reactions are grouped by the subsystem or pathway that their identifiers have in BiGG, VMH, KEGG or MetaCyc, so a group may be only a fragment of its pathway.

reaction | equation | compartment | EC | gene rule | PMID
UTP:D-Tagatose 6-phosphate 1-phosphotransferase | UTP + D-Tagatose 6-phosphate ⇌ UDP + H+ + D-Tagatose 1,6-biphosphate | cytosol | 2.7.1.11 | 1122153_._5_._peg_._1689 or 1122153_._5_._peg_._7 | -
CTP:D-Tagatose 6-phosphate 1-phosphotransferase | CTP + D-Tagatose 6-phosphate ⇌ H+ + CDP + D-Tagatose 1,6-biphosphate | cytosol | 2.7.1.11 | 1122153_._5_._peg_._1689 or 1122153_._5_._peg_._7 | -
ATP:D-tagatose-6-phosphate 1-phosphotransferase | ATP + D-Tagatose 6-phosphate ⇌ ADP + H+ + D-Tagatose 1,6-biphosphate | cytosol | 2.7.1.11, 2.7.1.144, 2.7.1.56 | 1122153_._5_._peg_._986 or 1122153_._5_._peg_._504 or (1122153_._5_._peg_._1689 or 1122153_._5_._peg_._7) | -
ITP:D-Tagatose 6-phosphate 1-phosphotransferase | ITP + D-Tagatose 6-phosphate ⇌ H+ + IDP + D-Tagatose 1,6-biphosphate | cytosol | 2.7.1.11 | 1122153_._5_._peg_._1689 or 1122153_._5_._peg_._7 | -
UDPglucose 4-epimerase | UDP-glucose ⇌ UDP-galactose | cytosol | 5.1.3.2 | 1122153_._5_._peg_._1313 or 1122153_._5_._peg_._1527 | -

Genes: 1122153_._5_._peg_._1689, 1122153_._5_._peg_._7, 1122153_._5_._peg_._986, 1122153_._5_._peg_._504, 1122153_._5_._peg_._1313, 1122153_._5_._peg_._1527